Carotenoid biosynthesis in Neisseria weaveri
Subsystem of 28091.9 (emmamglass/ProbioticsAndWomensHealth), a genome-scale metabolic model of Neisseria weaveri. It holds 5 reactions and 3 genes.
The model file names no subsystems; reactions are grouped by the subsystem or pathway that their identifiers have in BiGG, VMH, KEGG or MetaCyc, so a group may be only a fragment of its pathway.
Identifiers like azo:azo1883 are KEGG genes, often of other species, which seem to stand in for this genome's matching genes.

1. Prephytoene-Diphosphate Synthase, EC 2.5.1.32, 2.5.1.99
   2 Geranylgeranyl diphosphate -> PPi + H+ + Prephytoene diphosphate  (cytosol)
   Genes: azo:azo1883 or nwe:SAMEA3174300_0490

2. Prephytoene-Diphosphate Synthase, EC 2.5.1.32
   Prephytoene diphosphate <-> 15-cis-Phytoene + PPi + H+  (cytosol)
   Genes: azo:azo1883 or nwe:SAMEA3174300_0490

3. 15-cis-phytoene:plastoquinone oxidoreductase, EC 1.3.5.5
   15-cis-Phytoene + Plastoquinone <-> (15Z,9'Z)-di-cis-phytofluene + Plastoquinol  (cytosol)
   Genes: sva:SVA_2656

4. 15,9'-dicis-phytofluene:plastoquinone oxidoreductase, EC 1.3.5.5
   Plastoquinone + (15Z,9'Z)-di-cis-phytofluene <-> Plastoquinol + (6E,10Z,12E,14E,16Z,18E,20E,22Z,26E)-2,6,10,14,19,23,27,31-octamethyldotriaconta-2,6,10,12,14,16,18,20,22,26,30-undecaene  (cytosol)
   Genes: sva:SVA_2656

5. PSase, EC 2.5.1.32
   Prephytoene diphosphate <-> Phytoene + PPi + H+  (cytosol)
   Genes: azo:azo1883 or nwe:SAMEA3174300_0490